Biotin metabolism in Prevotella amnii DSM 23384 = JCM 14753
Subsystem of 1122979.3 (emmamglass/bacterialvaginosis_interactions), a genome-scale metabolic model of Prevotella amnii DSM 23384 = JCM 14753. It holds 3 reactions and 2 genes.
The model file names no subsystems; reactions are grouped by the subsystem or pathway that their identifiers have in BiGG, VMH, KEGG or MetaCyc, so a group may be only a fragment of its pathway.
The model names genes by KEGG entries, such as pdn:HMPREF9137_1409. These are probably homologs, not this organism's own genes.

1. 6-Carboxyhexanoyl-Coa:L-Alanine C-Carboxyhexanoyltransferase (Decarboxylating), EC 2.3.1.47
   L-Alanine + Pimeloyl-CoA + H+ <-> 8-Amino-7-oxononanoate + CoA + CO2  (cytosol)
   Genes: pdn:HMPREF9137_1409

2. Biotin:CoA ligase (AMP-forming), EC 6.2.1.11, 6.3.4.10, 6.3.4.11
   BIOT + ATP -> Biotinyl-5-AMP + PPi  (cytosol)
   Genes: pmz:HMPREF0659_A5436

3. Biotinyl-5'-AMP:apo-[carboxylase] ligase (AMP-forming), EC 6.3.4.10, 6.3.4.11, 6.3.4.15
   Apo-[carboxylase] + Biotinyl-5-AMP <-> Holo-[carboxylase] + AMP + 2 H+  (cytosol)
   Genes: pmz:HMPREF0659_A5436

Genes: pdn:HMPREF9137_1409, pmz:HMPREF0659_A5436